Model Exported from COBRA Toolbox (hongzhonglu/yeast_GEM_multi_omics_analysis): Complex alcohol metabolism
Organism: Saccharomyces cerevisiae S288C
11 reactions and 12 genes.

1. 3-methyl-2-oxobutanoate decarboxylase (r_0062)
   3-methyl-2-oxobutanoate + H+ -> CO2 + isobutyraldehyde  (cytoplasm)
   Genes: PDC6 or PDC1 or PDC5

2. aldehyde dehydrogenase (isobutyl alcohol, NAD) (r_0182)
   H+ + isobutyraldehyde + NADH -> isobutanol + NAD  (cytoplasm)
   Genes: ADH5 or SFA1 or ADH1

3. aldehyde dehydrogenase (isobutyl alcohol, NADP) (r_0184)
   H+ + isobutyraldehyde + NADPH -> isobutanol + NADP(+)  (cytoplasm)
   Genes: ADH7 or ADH6

4. 3-methyl-2-oxopentanoate decarboxylase (r_0064)
   (S)-3-methyl-2-oxopentanoate + H+ -> 2-methylbutanal + CO2  (cytoplasm)
   Genes: THI3 or PDC6 or PDC1 or PDC5

5. aldehyde dehydrogenase (2-methylbutanol, NAD) (r_0166)
   2-methylbutanal + H+ + NADH -> 2-methylbutanol + NAD  (cytoplasm)
   Genes: ADH5 or SFA1 or ADH1

6. aldehyde dehydrogenase (2-methylbutanol, NADP) (r_0168)
   2-methylbutanal + H+ + NADPH -> 2-methylbutanol + NADP(+)  (cytoplasm)
   Genes: ADH7 or YPR1 or ADH6

7. aldehyde dehydrogenase (2-methylbutanol, NAD) (r_0167)
   2-methylbutanal + H+ + NADH -> 2-methylbutanol + NAD  (cytoplasm)
   Genes: ADH4 or ADH3

8. aldehyde dehydrogenase (isoamyl alcohol, NAD) (r_0179)
   3-methylbutanal + H+ + NADH -> isoamylol + NAD  (cytoplasm)
   Genes: ADH5 or SFA1 or ADH1
   Note: MetaNetX ID curated (PR #220)

9. aldehyde dehydrogenase (isoamyl alcohol, NAD) (r_0180)
   3-methylbutanal + H+ + NADH -> isoamylol + NAD  (cytoplasm)
   Genes: ADH4 or ADH3
   Note: MetaNetX ID curated (PR #220)

10. aldehyde dehydrogenase (isoamyl alcohol, NADP) (r_0181)
   3-methylbutanal + H+ + NADPH -> isoamylol + NADP(+)  (cytoplasm)
   Genes: ADH7 or ADH6
   Note: MetaNetX ID curated (PR #220)

11. aldehyde dehydrogenase (isobutyl alcohol, NAD) (r_0183)
   H+ + isobutyraldehyde + NADH -> isobutanol + NAD  (cytoplasm)
   Genes: ADH4 or ADH3